One subsystem of F_ich_giusi (klamt-lab/SACA_calculations), a genome-scale metabolic model of an organism or community that the file does not name: 8 reactions and 7 genes.
The model file names no subsystems; reactions are grouped by the subsystem or pathway that their identifiers have in BiGG, VMH, KEGG or MetaCyc, so a group may be only a fragment of its pathway.

1. Fumarate reductase
   Fumarate + Menaquinol 8 → Menaquinone 8 + Succinate  (cytosol)
   Genes: FUMARATE-REDUCTASE

2. Succinyl-CoA synthetase (ADP-forming), EC 6.2.1.5
   ATP + CoA + Succinate ⇌ ADP + Phosphate + Succinyl-CoA  (cytosol)
   Genes: SUCCCOASYN

3. Fumarase, EC 4.2.1.2
   Fumarate + H2O ⇌ L-Malate  (cytosol)
   Genes: FUMARASE-A

4. Malate dehydrogenase, EC 1.1.1.37, 1.1.1.299
   L-Malate + NAD+ ⇌ H+ + NADH + Oxaloacetate  (cytosol)
   Genes: MALATE-DEHASE

5. Aconitase (half-reaction A, Citrate hydro-lyase), EC 4.2.1.3
   Citrate ⇌ Cis-Aconitate + H2O  (cytosol)
   Genes: CPLX0-7761

6. Aconitase (half-reaction B, Isocitrate hydro-lyase), EC 4.2.1.3
   Cis-Aconitate + H2O ⇌ Isocitrate  (cytosol)
   Genes: CPLX0-7761

7. Isocitrate dehydrogenase (NADP), EC 1.1.1.42
   Isocitrate + NADP+ ⇌ 2-Oxoglutarate + CO2 + NADPH  (cytosol)
   Genes: ISOCITHASE-CPLX

8. 2-Oxogluterate dehydrogenase, EC 1.2.1.52, 2.3.1.61, 1.8.1.4, 1.2.4.2
   2-Oxoglutarate + CoA + NAD+ → CO2 + NADH + Succinyl-CoA  (cytosol)
   Genes: 2OXOGLUTARATEDEH-CPLX

Subsystem: Citric Acid Cycle